One subsystem of lane121s003986_megahit (franciscozorrilla/soil_auxo), a genome-scale metabolic model of an organism or community that the file does not name: 6 reactions and 2 genes.
The model file names no subsystems; reactions are grouped by the subsystem or pathway that their identifiers have in BiGG, VMH, KEGG or MetaCyc, so a group may be only a fragment of its pathway.

reaction | equation | compartment | EC | gene rule | PMID
3  nucleotidase  3  AMP | 3 AMP + H2O <-> Adenosine + Phosphate | cytosol | 3.1.3.6 | k141_45_flag_0_multi_265_9761_len_133440_49 | -
3  nucleotidase  3  UMP | 3 UMP + H2O <-> Phosphate + Uridine | cytosol | 3.1.3.6 | k141_45_flag_0_multi_265_9761_len_133440_49 | -
3  nucleotidase  3  cMP | 3 CMP + H2O <-> Cytidine + Phosphate | cytosol | 3.1.3.6 | k141_45_flag_0_multi_265_9761_len_133440_49 | -
3  nucleotidase  guanosine 3  phosphate | Guanosine 3 phosphate + H2O <-> Guanosine + Phosphate | cytosol | 3.1.3.6 | k141_45_flag_0_multi_265_9761_len_133440_49 | -
Deoxycytidine kinase | ATP + Deoxycytidine -> ADP + DCMP + H+ | cytosol | 2.7.1.145, 2.7.1.213, 2.7.1.74 | - | -
Uricase | 2 H2O + O2 + Urate -> Allantoin + CO2 + Hydrogen peroxide | cytosol | 1.7.3.3 | k141_69_flag_0_multi_274_9595_len_162335_72 | -

Genes: k141_45_flag_0_multi_265_9761_len_133440_49, k141_69_flag_0_multi_274_9595_len_162335_72

Subsystem: Nucleotides and nucleic acids